# Ubiquinone and other terpenoid-quinone biosynthesis - Wolbachia endosymbiont of Cruorifilaria tuberocauda
KEGG pathway wet00130
Organism: Wolbachia endosymbiont of Cruorifilaria tuberocauda (Prokaryotes > Bacteria > Alphaproteobacteria > Wolbachia)
Derived from the reference map by orthology, which does not show that the pathway is active here.
Class: Metabolism > Metabolism of cofactors and vitamins

[Ubiquinone biosynthesis, prokaryotes, chorismate (+ polyprenyl-PP) => ubiquinol (module M00117, partly present)]
Step 1: Chorismate <=> 4-Hydroxybenzoate. Reaction R01302. No gene is listed for this step.
Step 2: 4-Hydroxybenzoate + all-trans-Polyprenyl diphosphate => 4-Hydroxy-3-polyprenylbenzoate. all-trans-Polyprenyl diphosphate + 4-Hydroxybenzoate <=> 4-Hydroxy-3-polyprenylbenzoate + Diphosphate (R05000, EC 2.5.1.39). Catalysed by 4-hydroxybenzoate polyprenyltransferase: GOY13_02880.
Step 3: 4-Hydroxy-3-polyprenylbenzoate => 2-Polyprenylphenol. 2-Polyprenylphenol + CO2 <=> 4-Hydroxy-3-polyprenylbenzoate (R04985, EC 4.1.1.98). Catalysed by 4-hydroxy-3-polyprenylbenzoate decarboxylase: GOY13_01635; flavin prenyltransferase: GOY13_00955.
Step 4: 2-Polyprenylphenol => 2-Polyprenyl-6-hydroxyphenol. Reaction R08768. No gene is listed for this step.
Step 5: 2-Polyprenyl-6-hydroxyphenol => 2-Polyprenyl-6-methoxyphenol. 2-Polyprenyl-6-hydroxyphenol + S-Adenosyl-L-methionine <=> 2-Polyprenyl-6-methoxyphenol + S-Adenosyl-L-homocysteine (R08769, EC 2.1.1.222). Catalysed by 2-polyprenyl-6-hydroxyphenyl methylase / 3-demethylubiquinone-9 3-methyltransferase: ubiG (GOY13_01945).
Step 6: 2-Polyprenyl-6-methoxyphenol => 2-Methoxy-6-all-trans-polyprenyl-1,4-benzoquinol. 2-Polyprenyl-6-methoxyphenol + Oxygen <=> 2-Methoxy-6-all-trans-polyprenyl-1,4-benzoquinol + H2O (R12658, EC 1.14.13.-). Catalysed by 2-octaprenyl-6-methoxyphenol hydroxylase: ubiH (GOY13_01600).
Step 7: 2-Methoxy-6-all-trans-polyprenyl-1,4-benzoquinol => 5-Methoxy-2-methyl-3-(all-trans-polyprenyl)benzene-1,4-diol. S-Adenosyl-L-methionine + 2-Methoxy-6-all-trans-polyprenyl-1,4-benzoquinol <=> S-Adenosyl-L-homocysteine + 5-Methoxy-2-methyl-3-(all-trans-polyprenyl)benzene-1,4-diol (R09737, EC 2.1.1.201). Catalysed by demethylmenaquinone methyltransferase / 2-methoxy-6-polyprenyl-1,4-benzoquinol methylase: ubiE (GOY13_02080).
Step 8: 5-Methoxy-2-methyl-3-(all-trans-polyprenyl)benzene-1,4-diol => 3-Demethylubiquinol. 5-Methoxy-2-methyl-3-(all-trans-polyprenyl)benzene-1,4-diol + Reduced acceptor + Oxygen <=> 3-Demethylubiquinol + Acceptor + H2O (R12067, EC 1.14.99.60). Catalysed by 3-demethoxyubiquinol 3-hydroxylase: GOY13_03205.
Step 9: 3-Demethylubiquinol => Ubiquinol. S-Adenosyl-L-methionine + 3-Demethylubiquinol <=> S-Adenosyl-L-homocysteine + Ubiquinol (R12657, EC 2.1.1.64). Catalysed by 2-polyprenyl-6-hydroxyphenyl methylase / 3-demethylubiquinone-9 3-methyltransferase: ubiG.

[Further reactions]
Demethylmenaquinol => Menaquinol. Demethylmenaquinol + S-Adenosyl-L-methionine <=> Menaquinol + S-Adenosyl-L-homocysteine (R09736, EC 2.1.1.163). Catalysed by demethylmenaquinone methyltransferase / 2-methoxy-6-polyprenyl-1,4-benzoquinol methylase: ubiE.
Links 2-Polyprenyl-3-methyl-6-methoxy-1,4-benzoquinone and 2-Polyprenyl-3-methyl-5-hydroxy-6-methoxy-1,4-benzoquinone. 2-Polyprenyl-3-methyl-6-methoxy-1,4-benzoquinone + Reduced acceptor + Oxygen <=> 2-Polyprenyl-3-methyl-5-hydroxy-6-methoxy-1,4-benzoquinone + Acceptor + H2O (R08775, EC 1.14.13.-). Catalysed by 3-demethoxyubiquinol 3-hydroxylase: GOY13_03205.
2-Polyprenyl-6-methoxyphenol + Oxygen <=> 2-Polyprenyl-6-methoxy-1,4-benzoquinone + H2O (R08773, EC 1.14.13.-). Catalysed by 2-octaprenyl-6-methoxyphenol hydroxylase: ubiH.
2-Polyprenyl-6-methoxy-1,4-benzoquinone + S-Adenosyl-L-methionine <=> 2-Polyprenyl-3-methyl-6-methoxy-1,4-benzoquinone + S-Adenosyl-L-homocysteine (R08774). Catalysed by demethylmenaquinone methyltransferase / 2-methoxy-6-polyprenyl-1,4-benzoquinol methylase: ubiE.
